One subsystem of D2M19 (xinsun12/ChemostatModel_ModularDenitrification_clean), a genome-scale metabolic model of an organism or community that the file does not name: 12 reactions and 17 genes.
The model file names no subsystems; reactions are grouped by the subsystem or pathway that their identifiers have in BiGG, VMH, KEGG or MetaCyc, so a group may be only a fragment of its pathway.

1. Oxoglutarate dehydrogenase (dihydrolipoamide S-succinyltransferase), EC 2.3.1.61
   CoA + S Succinyldihydrolipoamide -> Succinyl-CoA + Dihydrolipoamide  (cytosol)
   Genes: SEED_fig_6666666_289150_peg_3790

2. Succinyl-CoA synthetase (ADP-forming), EC 6.2.1.5
   ATP + CoA + Succinate <-> ADP + Phosphate + Succinyl-CoA  (cytosol)
   Genes: SEED_fig_6666666_289150_peg_3792 and SEED_fig_6666666_289150_peg_3793

3. Fumarase, EC 4.2.1.2
   Fumarate + H2O <-> L-Malate  (cytosol)
   Genes: SEED_fig_6666666_289150_peg_1108 or SEED_fig_6666666_289150_peg_2648

4. Malate dehydrogenase (ubiquinone 8 as acceptor)
   L-Malate + Ubiquinone-8 -> Oxaloacetate + Ubiquinol-8  (cytosol)
   Genes: SEED_fig_6666666_289150_peg_1113

5. Citrate synthase, EC 2.3.3.3
   Acetyl-CoA + H2O + Oxaloacetate -> Citrate + CoA + H+  (cytosol)
   Genes: SEED_fig_6666666_289150_peg_3782

6. Aconitase, EC 4.2.1.3
   Citrate <-> Isocitrate  (cytosol)
   Genes: SEED_fig_6666666_289150_peg_1905 or SEED_fig_6666666_289150_peg_849

7. Aconitase (half-reaction B, Isocitrate hydro-lyase), EC 4.2.1.3
   Cis-Aconitate + H2O <-> Isocitrate  (cytosol)
   Genes: SEED_fig_6666666_289150_peg_1905 or SEED_fig_6666666_289150_peg_849

8. Isocitrate dehydrogenase (NADP), EC 1.1.1.42
   Isocitrate + NADP+ <-> 2-Oxoglutarate + CO2 + NADPH  (cytosol)
   Genes: SEED_fig_6666666_289150_peg_479

9. 2-Oxogluterate dehydrogenase, EC 2.3.1.61
   2-Oxoglutarate + CoA + NAD+ -> CO2 + NADH + Succinyl-CoA  (cytosol)
   Genes: SEED_fig_6666666_289150_peg_3790 or SEED_fig_6666666_289150_peg_427 or (SEED_fig_6666666_289150_peg_3790 and SEED_fig_6666666_289150_peg_427) or (SEED_fig_6666666_289150_peg_3789 and SEED_fig_6666666_289150_peg_3790 and SEED_fig_6666666_289150_peg_3791)

10. Aconitase (half-reaction A, Citrate hydro-lyase), EC 4.2.1.3
   Citrate <-> Cis-Aconitate + H2O  (cytosol)
   Genes: SEED_fig_6666666_289150_peg_1905 or SEED_fig_6666666_289150_peg_849

11. Malate dehydrogenase (menaquinone 8 as acceptor)
   L-Malate + Menaquinone 8 -> Menaquinol 8 + Oxaloacetate  (cytosol)
   Genes: SEED_fig_6666666_289150_peg_1113

12. Succinate dehydrogenase, EC 1.3.5.1
   FADH2 + Fumarate -> FAD + Succinate  (cytosol)
   Genes: SEED_fig_6666666_289150_peg_3784 and SEED_fig_6666666_289150_peg_3785 and SEED_fig_6666666_289150_peg_3786 and SEED_fig_6666666_289150_peg_3787

Subsystem: Citric Acid Cycle